Organism: Homo sapiens
Category: Metabolite Pathway / Metabolic

## Summary
A triglyceride (TG, triacylglycerol, TAG, or triacylglyceride) is an ester derived from glycerol and three fatty acids. Triglycerides are the main constituents of body fat in humans and other animals, as well as vegetable fat. They are also present in the blood to enable the bidirectional transference of adipose fat and blood glucose from the liver, and are a major component of human skin oils. (Wikipedia) De novo biosynthesis of triglycerides is also known as the phosphatidic acid pathway, and it is mainly associated with the liver and adipose tissue. All membrane-localized enzymes are coloured dark green in the image. First, dihydroxyacetone phosphate (or glycerone phosphate) from glycolysis is used by the cytosolic enzyme glycerol-3-phosphate dehydrogenase [NAD(+)] to synthesize sn-glycerol 3-phosphate. Second, the mitochondrial outer membrane enzyme glycerol-3-phosphate acyltransferase esterifies an acyl-group to the sn-1 position of sn-glycerol 3-phosphate to form 1-acyl-sn-glycerol 3-phosphate (lysophosphatidic acid or LPA). The next three steps are localized to the endoplasmic reticulum membrane. The enzyme 1-acyl-sn-glycerol-3-phosphate acyltransferase converts LPA into phosphatidic acid (1,2-diacyl-sn-glycerol 3-phosphate) by esterifying an acyl-group to the sn-2 position of the glycerol backbone. Next, magnesium-dependent phosphatidate phosphatase catalyzes the conversion of phosphatidic acid into diacylglycerol. Last, the enzyme diacylglycerol O-acyltransferase synthesizes triacylglycerol from diacylglycerol and a fatty acyl-CoA.

## Steps
1. NADH + Dihydroxyacetone phosphate + Hydrogen Ion => NAD + Glycerol 3-phosphate; enzyme: Glycerol-3-phosphate dehydrogenase [NAD(+)], cytoplasmic (GPD1)
2. Glycerol 3-phosphate + Adrenoyl-CoA => Coenzyme A + LPA(22:4(7Z,10Z,13Z,16Z)/0:0); enzyme: Glycerol-3-phosphate acyltransferase 1, mitochondrial (GPAM)
3. LPA(22:4(7Z,10Z,13Z,16Z)/0:0) + cis-Vaccenoyl-CoA => Coenzyme A + PA(22:4(7Z,10Z,13Z,16Z)/18:1(11Z)); enzyme: 1-acyl-sn-glycerol-3-phosphate acyltransferase alpha (AGPAT1)
4. Water + PA(22:4(7Z,10Z,13Z,16Z)/18:1(11Z)) => DG(22:4(7Z,10Z,13Z,16Z)/18:1(11Z)/0:0) + Phosphate; enzyme: Phosphatidate phosphatase LPIN1 (LPIN1)
5. alpha-Linolenoyl-CoA + DG(22:4(7Z,10Z,13Z,16Z)/18:1(11Z)/0:0) => Coenzyme A + TG(22:4(7Z,10Z,13Z,16Z)/18:1(11Z)/18:3(9Z,12Z,15Z)); enzyme: Diacylglycerol O-acyltransferase 1 (DGAT1)

## Linked pathways
Glycolysis via Dihydroxyacetone phosphate

## Proteins
Glycerol-3-phosphate acyltransferase 1, mitochondrial (GPAM, Q9HCL2); Glycerol-3-phosphate dehydrogenase [NAD(+)], cytoplasmic (GPD1, P21695); 1-acyl-sn-glycerol-3-phosphate acyltransferase alpha (AGPAT1, Q99943); Diacylglycerol O-acyltransferase 1 (DGAT1, O75907); Phosphatidate phosphatase LPIN1 (LPIN1, Q14693)

## Metabolites
Adrenoyl-CoA; Coenzyme A; DG(22:4(7Z,10Z,13Z,16Z)/18:1(11Z)/0:0); Dihydroxyacetone phosphate; Glycerol 3-phosphate; Hydrogen Ion; LPA(22:4(7Z,10Z,13Z,16Z)/0:0); NAD; NADH; PA(22:4(7Z,10Z,13Z,16Z)/18:1(11Z)); Phosphate; TG(22:4(7Z,10Z,13Z,16Z)/18:1(11Z)/18:3(9Z,12Z,15Z)); Water; alpha-Linolenoyl-CoA; cis-Vaccenoyl-CoA

## References
PMID 18238778, PMID 21873652, PMID 16214399, PMID 8944226, PMID 24549054, PMID 7772607, PMID 14702039, PMID 17974005

Pathway: De Novo Triacylglycerol Biosynthesis TG(22:4(7Z,10Z,13Z,16Z)/18:1(11Z)/18:3(9Z,12Z,15Z)) (SMP0025293, PW026168)